EMBL GEMs Anaerosporobacter mobilis DSM 15930: Reactions with no subsystem
Organism: Anaerosporobacter mobilis DSM 15930
17 reactions and 18 genes.

reaction | equation | compartment | EC | gene rule | PMID
Alcohol dehydrogenase (ethanol, NADP) | Acetaldehyde + H+ + NADPH => Ethanol + NADP+ | cytosol | 1.1.1.71 | WP_073281478.1 | -
Alcohol dehydrogenase (butanol) NADP depnedent | NADP+ + Butanol => Butanal + H+ + NADPH | cytosol | 1.1.1, 1.1.1.-, 1.1.1.1 | WP_073287557.1 | -
Arsenate reductase (thioredoxin) | Arsenate + Reduced thioredoxin => Arsenite + H2O + Oxidized thioredoxin | cytosol | 1.20.4.4 | WP_073283933.1 | -
Cystathionine b synthase | L-Homocysteine + L-Serine => H2O + L Cystathionine | cytosol | - | WP_073285979.1 | -
Cystathionine g lyase | H2O + L Cystathionine => 2-Oxobutanoate + L-Cysteine + Ammonium | cytosol | - | WP_073282057.1 | -
SCYSSL | 2 Reduced glutathione + S-Sulfo-L-cysteine <=> L-Cysteine + Oxidized glutathione + H+ + Sulfite | cytosol | - | - | -
O succinylhomoserine lyase  L cysteine | L-Cysteine + O-Succinyl-L-homoserine => H+ + Succinate + L Cystathionine | cytosol | - | WP_073282057.1 | -
Biomass reaction | 0.000215957 10-Formyltetrahydrofolate + 0.497466 L-Alanine + 0.000215957 S-Adenosyl-L-methionine + 0.286451 L-Arginine + 0.233442 L-Asparagine + 0.233442 L-Aspartate + 52.4155 ATP + 0.00504062 Calcium + 0.00504062 Chloride + 0.000557809 CoA + 9.68419e-05 Co2+ + 0.129292 CTP + 0.000686609 Cu2+ + 0.0886878 L-Cysteine + 0.0253397 DATP + 0.0261638 DCTP + 0.0261638 DGTP + 0.0253397 DTTP + 0.000215957 FAD + 0.00650293 Fe2+ + 0.00756142 Fe3+ + 0.254849 L-Glutamine + 0.254849 L-Glutamate + 0.59329 Glycine + 0.208303 GTP + 47.0666 H2O + 0.0917461 L-Histidine + 0.281354 L-Isoleucine + 0.189029 Potassium + 0.436303 L-Leucine + 0.332324 L-Lysine + 0.148832 L-Methionine + 0.00840103 Magnesium + 0.000215957 5,10-Methylenetetrahydrofolate + 0.000669178 Mn2+ + 9.68419e-05 Menaquinol 8 + 0.00177318 NAD+ + 0.000432883 NADP+ + 0.179414 L-Phenylalanine + 0.214074 L-Proline + 0.000215957 Pyridoxal 5'-phosphate + 0.000215957 Riboflavin + 0.208977 L-Serine + 0.004201 Sulfate + 0.000215957 5,6,7,8-Tetrahydrofolate + 0.000215957 Thiamine diphosphate + 0.245675 L-Threonine + 0.0550478 L-Tryptophan + 0.133541 L-Tyrosine + 0.0968419 Undecaprenyl-diphospho-N-acetylmuramoyl-(N-acetylglucosamine)-L-ala-D-glu-meso-2,6-diaminopimeloyl-D-ala-D-ala + 0.139553 UTP + 0.409798 L-Valine + 0.000330231 Zinc => 52.2462 ADP + 52.2462 H+ + 52.242 Phosphate + 0.749462 Diphosphate | cytosol | - | - | -
LL-diaminopimelate aminotransferase | LL-2,6-Diaminoheptanedioate + 2-Oxoglutarate => L-Glutamate + H+ + H2O + 2,3,4,5-Tetrahydrodipicolinate | cytosol | 2.6.1.83 | WP_073289674.1 | -
Glutathione peroxidase | Oxidized glutathione + 2 H2O <=> 2 Reduced glutathione + Hydrogen peroxide | extracellular space | - | WP_073282355.1 | -
IMP cyclohydrolase | 5-Formamido-1-(5-phospho-D-ribosyl)imidazole-4-carboxamide => H2O + IMP | cytosol | 3.5.4.10 | WP_073287989.1 | -
Acetohydroxy acid isomeroreductase | (S)-2-Acetolactate + H+ + NADPH => (R)-2,3-Dihydroxy-3-methylbutanoate + NADP+ | cytosol | 1.1.1.86 | WP_073288968.1 | -
Phosphoglycerate mutase | 3-Phospho-D-glycerate <=> D-Glycerate 2-phosphate | cytosol | 5.4.2.12 | WP_073281727.1 | -
Oxygen Independent coproporphyrinogen-III oxidase | 2 S-Adenosyl-L-methionine + Coproporphyrinogen III + 2 NADPH + 2 Ferredoxin (oxidized form 4:2) => 2 CO2 + 2 5'-Deoxyadenosine + 2 H+ + 2 L-Methionine + 2 NADP+ + Protoporphyrinogen IX + 2 Ferredoxin (reduced form 4:2) | cytosol | - | WP_073288391.1 | -
Ferredoxin : nadp reductase | H+ + NADH + 2 NADP+ + Ferredoxin (reduced form 4:2) => NAD+ + 2 NADPH + Ferredoxin (oxidized form 4:2) | cytosol | - | WP_073287563.1 | -
Pyruvate synthase | CoA + Pyruvate + Ferredoxin (oxidized form 4:2) <=> Acetyl-CoA + CO2 + H+ + Ferredoxin (reduced form 4:2) | cytosol | - | WP_073285374.1 | -
Nitrogenase | 16 ATP + 16 H2O + 4 Ferredoxin (reduced form 4:2) + Nitrogen => 16 ADP + 6 H+ + H2 + 2 Ammonium + 16 Phosphate + 4 Ferredoxin (oxidized form 4:2) | cytosol | - | (WP_073283336.1 and WP_073283340.1 and WP_073286413.1) or (WP_073283336.1 and WP_073286413.1 and WP_073286420.1) or (WP_073283340.1 and WP_073286413.1 and WP_073286422.1) or (WP_073286413.1 and WP_073286420.1 and WP_073286422.1) | -